One subsystem of Rectum.out.p_ctg.gfa.seq.fa.len.circular.fa.121 (ParkinsonLab/ChickenGIT_modeling), a genome-scale metabolic model of an organism or community that the file does not name: 6 reactions and 6 genes.

- ATP + Acetate ⇌ ADP + Acetylphosphate in the cytosol. ATP:acetate phosphotransferase (EC 2.7.2.1), encoded by Rectum_out_p_ctg_gfa_seq_fa_len_circular_378828_380015 or Rectum_out_p_ctg_gfa_seq_fa_len_circular_380256_381434. KEGG R00315; MetaNetX MNXR95269.
- Phosphate + Acetyl-CoA ⇌ CoA + Acetylphosphate in the cytosol. acetyl-CoA:phosphate acetyltransferase (EC 2.3.1.8), encoded by Rectum_out_p_ctg_gfa_seq_fa_len_circular_377806_378795. KEGG R00230; MetaNetX MNXR103319.
- NAD + L-Lactate ⇌ H+ + Pyruvate + NADH in the cytosol. (S)-Lactate:NAD+ oxidoreductase (EC 1.1.1.27), encoded by Rectum_out_p_ctg_gfa_seq_fa_len_circular_1587491_1586625 or Rectum_out_p_ctg_gfa_seq_fa_len_circular_1827580_1828509. KEGG R00703; MetaNetX MNXR101040.
- Pyruvate + CoA → Acetyl-CoA + Formate in the cytosol. Acetyl-CoA:formate C-acetyltransferase (EC 2.3.1.54), encoded by Rectum_out_p_ctg_gfa_seq_fa_len_circular_1645602_1643377. KEGG R00212; MetaNetX MNXR102514.
- NAD + 3-Mercaptolactate ⇌ H+ + NADH + Mercaptopyruvate in the cytosol. 3-Mercaptolactate:NAD+ oxidoreductase (EC 1.1.1.27), encoded by Rectum_out_p_ctg_gfa_seq_fa_len_circular_1587491_1586625 or Rectum_out_p_ctg_gfa_seq_fa_len_circular_1827580_1828509. KEGG R03104; MetaNetX MNXR107949.
- CoA + 2-Oxobutyrate → Formate + Propionyl-CoA in the cytosol. propanoyl-CoA:formate C-propanoyltransferase (EC 2.3.1.54), encoded by Rectum_out_p_ctg_gfa_seq_fa_len_circular_1645602_1643377. KEGG R06987; MetaNetX MNXR102135.

Genes: Rectum_out_p_ctg_gfa_seq_fa_len_circular_1645602_1643377, Rectum_out_p_ctg_gfa_seq_fa_len_circular_377806_378795, Rectum_out_p_ctg_gfa_seq_fa_len_circular_378828_380015, Rectum_out_p_ctg_gfa_seq_fa_len_circular_380256_381434, Rectum_out_p_ctg_gfa_seq_fa_len_circular_1587491_1586625, Rectum_out_p_ctg_gfa_seq_fa_len_circular_1827580_1828509

Subsystem: (S)-lactate fermentation to propanoate, acetate and hydrogen